Lipid Metabolism in an organism or community that the file does not name
Subsystem of SRR9222445.asm1 (Gibbons-Lab/2021_microbiome_course_data), a genome-scale metabolic model of an organism or community that the file does not name. It holds 8 reactions and 5 genes.
The model file names no subsystems; reactions are grouped by the subsystem or pathway that their identifiers have in BiGG, VMH, KEGG or MetaCyc, so a group may be only a fragment of its pathway.

1. Alkaline phosphatase (ALKP_1)
   Dihydroxyacetone phosphate + H2O => Dihydroxyacetone + Phosphate  (cytosol)
   Genes: k141_220_7

2. Glycerate kinase (GLYCK_1)
   ATP + (R)-Glycerate => 3-Phospho-D-glycerate + ADP + H+  (cytosol)
   Genes: k141_1084_52

3. Glycerophosphodiester phosphodiesterase (Glycerophosphocholine) (GPDDA1_1)
   Sn-Glycero-3-phosphocholine + H2O => Choline + Glycerol 3-phosphate + H+  (extracellular space)
   Genes: k141_1084_33

4. Glycerophosphodiester phosphodiesterase (Glycerophosphoethanolamine) (GPDDA2_1)
   Glycerophosphoglycerol + H2O => Glycerol 3-phosphate + Glycerol + H+  (extracellular space)
   Genes: k141_1084_33

5. Glycerophosphodiester phosphodiesterase (Glycerophosphoserine) (GPDDA3_1)
   Glycerophosphoserine + H2O => Glycerol 3-phosphate + H+ + L-Serine  (extracellular space)
   Genes: k141_1084_33

6. Glycerophosphodiester phosphodiesterase (Glycerophosphoglycerol) (GPDDA4_1)
   Glycerophosphoglycerol [extracellular space] + H2O [cytosol] => Glycerol 3-phosphate [cytosol] + Glycerol [cytosol] + H+ [cytosol]
   Genes: k141_1084_33

7. Glycerol kinase (reversible) (GLYK1)
   ATP + Glycerol => ADP + Glycerol 3-phosphate + H+  (cytosol)
   Genes: k141_1147_41

8. NAD diphosphatase, peroxisomal (NADDPp_1)
   H2O + NAD+ <=> AMP + NMN + 2 H+  (cytosol)
   Genes: k141_224_97

Genes: k141_220_7, k141_1084_52, k141_1147_41, k141_1084_33, k141_224_97